AGORA 1.03 Propionibacterium acidipropionici ATCC 4875: Reactions with no subsystem
Organism: Propionibacterium acidipropionici ATCC 4875
11 reactions and 31 genes.

1. ATP synthase (four protons for one ATP) (ATPS4)
   ADP [cytosol] + 4 H+ [extracellular space] + phosphate [cytosol] -> ATP [cytosol] + H2O [cytosol] + 3 H+ [cytosol]
   Genes: 1171373.8.peg.1915 and 1171373.8.peg.1916 and 1171373.8.peg.1917 and 1171373.8.peg.1918 and 1171373.8.peg.1919 and 1171373.8.peg.1920 and 1171373.8.peg.1921 and 1171373.8.peg.1922

2. cytochrome oxidase bd (ubiquinol-8: 2 protons) (CYTBD)
   2 H+ [cytosol] + 0.5 O2 [cytosol] + Ubiquinol-8 [cytosol] -> H2O [cytosol] + 2 H+ [extracellular space] + Ubiquinone-8 [cytosol]
   Genes: 1171373.8.peg.1223 and 1171373.8.peg.1224 and 1171373.8.peg.1225

3. hydrogenase (ubiquinone-8: 2 protons) (HYD1)
   Hydrogen [cytosol] + 2 H+ [cytosol] + Ubiquinone-8 [cytosol] -> 2 H+ [extracellular space] + Ubiquinol-8 [cytosol]
   Genes: unknown genes and g.25121.CDS.48 and unknown genes

4. NADH dehydrogenase (ubiquinone-8 ) (NADH5)
   H+ + NADH + Ubiquinone-8 -> NAD+ + Ubiquinol-8  (cytosol)
   Genes: g.25121.CDS.150

5. NADH dehydrogenase (ubiquinone-8 & 3.5 protons) (NADH6), EC 1.6.5.3
   4.5 H+ [cytosol] + NADH [cytosol] + Ubiquinone-8 [cytosol] -> 3.5 H+ [extracellular space] + NAD+ [cytosol] + Ubiquinol-8 [cytosol]
   Genes: g.25121.CDS.2674 and g.25121.CDS.2952 and g.25121.CDS.2696 and g.25121.CDS.2349 and g.25121.CDS.2519 and (g.25121.CDS.2558 or g.25121.CDS.2208) and g.25121.CDS.2429 and g.25121.CDS.2363 and (g.25121.CDS.2572 or g.25121.CDS.2845) and g.25121.CDS.2945 and g.25121.CDS.2850 and g.25121.CDS.2700 and g.25121.CDS.2911 and g.25121.CDS.2425

6. NADH dehydrogenase (demethylmenaquinone-8 & 0 protons) (NADH9)
   2-Demethylmenaquinone 8 + H+ + NADH -> 2-Demethylmenaquinol 8 + NAD+  (cytosol)
   Genes: g.25121.CDS.150

7. nitrite Reductase (NADH) (NTRIR2x), EC 1.7.1.15, 1.7.1.4
   5 H+ + 3 NADH + Nitrite -> 2 H2O + 3 NAD+ + Ammonium  (cytosol)
   Genes: 1171373.8.peg.3253 and 1171373.8.peg.3254

8. Nitrite reductase (NADP) (NTRIR2y), EC 1.7.1.4
   5 H+ + 3 NADPH + Nitrite -> 2 H2O + 3 NADP+ + Ammonium  (cytosol)
   Genes: 1171373.8.peg.3253 and 1171373.8.peg.3254

9. cytochrome oxidase bd (menaquinol-8: 2 protons) (CYTBD2)
   2 H+ [cytosol] + Menaquinol 8 [cytosol] + 0.5 O2 [cytosol] -> H2O [cytosol] + 2 H+ [extracellular space] + Menaquinone 8 [cytosol]
   Genes: 1171373.8.peg.1223 and 1171373.8.peg.1224 and 1171373.8.peg.1225

10. NADH dehydrogenase (menaquinone-8 & 0 protons) (NADH10)
   H+ + Menaquinone 8 + NADH -> Menaquinol 8 + NAD+  (cytosol)
   Genes: g.25121.CDS.150

11. biomass500
   0.0030965 10-Formyltetrahydrofolate + 0.0030965 2-Demethylmenaquinone 8 + 0.0030965 5-Methyltetrahydrofolate + 0.0030965 acyl carrier protein + 0.025011 Peptidoglycan polymer (n subunits) + 0.0030965 Adenosylcobalamin + 0.42793 L-alanine + 0.0030965 S-Adenosyl-L-methionine + 0.2467 L-argininium(1+) + 0.20083 L-asparagine + 0.20083 L-aspartate(1-) + 40.1102 ATP + 0.0030965 calcium(2+) + 0.0030965 Chloride + 0.010648 cardiolipin (tetraoctadecanoyl, n-C18:0) + 0.010648 cardiolipin (14-methyl-hexadecanoyl, anteiso-C17) + 0.010648 cardiolipin (15-methyl-hexadecanoyl, iso-C17) + 0.0030965 CoA + 0.0030965 Co2+ + 0.025011 core oligosaccharide lipid A + 0.084104 CTP + 0.0030965 Cu2+ + 0.076146 L-cysteine + 0.010003 dATP + 0.022032 dCTP + 0.022032 dGTP + DNA replication + 0.010003 dTTP + 0.0030965 FAD + 0.0030965 Fe2+ + 0.0030965 Fe3+ + 0.21909 L-glutamine + 0.21909 L-glutamate(1-) + 0.50987 Glycine + 0.0030965 Reduced glutathione + 0.13541 GTP + 35.5403 H2O + 0.079264 L-histidine + 0.2418 L-isoleucine + 0.0030965 potassium + 0.37539 L-leucine + 0.28544 L-lysinium(1+) + 0.1278 L-methionine + 0.0030965 magnesium + 0.0030965 Mn2+ + 0.0030965 Menaquinone 8 + 0.0030965 NAD+ + 0.0030965 NADP+ + 0.010648 phosphatidylethanolamine (dioctadecanoyl, n-C18:0) + 0.010648 Phosphatidylethanolamine (14-methyl-hexadecanoyl, anteiso-C17) + 0.010648 Phosphatidylethanolamine (15-methyl-hexadecanoyl, iso-C17) + 0.010648 Phosphatidylglycerol (dioctadecanoyl, n-C18:0) + 0.010648 Phosphatidylglycerol (14-methyl-hexadecanoyl, anteiso-C17) + 0.010648 Phosphatidylglycerol (15-methyl-hexadecanoyl, iso-C17) + 0.15452 L-phenylalanine + 0.0030965 Protoheme + 0.18435 L-proline + Protein biosynthesis + 0.0030965 Putrescine + 0.0030965 Pyridoxal 5-phosphate + 0.0030965 Ubiquinone-8 + 0.0030965 Riboflavin + RNA transcription + 0.17946 L-serine + 0.0030965 Siroheme + 0.0030965 sulfate + 0.0030965 Spermidine + 0.0030965 5,6,7,8-Tetrahydrofolate + 0.0030965 Thiamine diphosphate + 0.21107 L-threonine + 0.047202 L-tryptophan + 0.12068 L-tyrosine + 0.025011 Undecaprenyl diphosphate + 0.090832 UTP + 0.35223 L-valine + 0.0030965 Zinc -> 0.025011 Peptidoglycan polymer (n-1 subunits) + 40 ADP + 0.0030965 apoprotein + Produced biomass + 0.0030965 Cobinamide + 0.0030965 5,6-Dimethylbenzimidazole + 40 H+ + 39.9969 phosphate + 0.48459 Diphosphate  (cytosol)

Genes: 1171373.8.peg.1915, 1171373.8.peg.1916, 1171373.8.peg.1917, 1171373.8.peg.1918, 1171373.8.peg.1919, 1171373.8.peg.1920, 1171373.8.peg.1921, 1171373.8.peg.1922, 1171373.8.peg.1223, 1171373.8.peg.1224, 1171373.8.peg.1225, g.25121.CDS.48, g.25121.CDS.150, g.25121.CDS.2674, g.25121.CDS.2952, g.25121.CDS.2696, g.25121.CDS.2349, g.25121.CDS.2519, g.25121.CDS.2558, g.25121.CDS.2208, g.25121.CDS.2429, g.25121.CDS.2363, g.25121.CDS.2572, g.25121.CDS.2845, g.25121.CDS.2945, g.25121.CDS.2850, g.25121.CDS.2700, g.25121.CDS.2911, g.25121.CDS.2425, 1171373.8.peg.3253, 1171373.8.peg.3254